Tetrahydromonapterin Biosynthesis (SMP0470207)

Organism: Pseudomonas putida W619
Category: Metabolite Pathway / Metabolic
Propagated by homology from SMP0002057

Summary:
This pathway demonstrates the biosynthesis of tetrahydromonapterin in E.coli. However, it is still unclear about biological role of tetrahydromonapterin. GTP cyclohydrolase 1 generates formic acid and 7,8-dihydroneopterin 3'-triphosphate with cofactor GTP and water. 7,8-dihydroneopterin 3'-triphosphate is converted to dihydromonapterin-triphosphate by d-erythro-7,8-dihydroneopterin triphosphate epimerase (folX). Later, dihydromonapterin-triphosphate is hydroxylated to dihydromethysticin, and eventually form tetrahydromonapterin via dihydromonapterin reductase (folM) with cofactor NADPH.